ZS_bin_23_pep (JianfengLiu1/Biohydrogen_GEMs_iMeta): Carbohydrates and related molecules
Organism: an organism or community that the file does not name
3 reactions and 4 genes.
The model file names no subsystems; reactions are grouped by the subsystem or pathway that their identifiers have in BiGG, VMH, KEGG or MetaCyc, so a group may be only a fragment of its pathway.

reaction | equation | compartment | EC | gene rule | PMID
ARABRr: Arabinose reductase | L-Arabinose + H+ + NADPH ⇌ L Arabinitol + NADP+ | cytosol | 1.1.1.2, 1.1.1.21 | ZS_bin_23_GM000674 | -
INSCR: Inositol catabolic reactions  lumped | 2-Inosose + ATP → ADP + Dihydroxyacetone phosphate + 2 H+ + Malonate semialdehyde | cytosol | - | ZS_bin_23_GM000858 and ZS_bin_23_GM000861 | -
MLTG6: Maltodextrin glucosidase  dextrin | Dextrin + 2 H2O → 2 D-Glucose | cytosol | - | ZS_bin_23_GM000657 | -

Genes: ZS_bin_23_GM000674, ZS_bin_23_GM000858, ZS_bin_23_GM000861, ZS_bin_23_GM000657